One subsystem of Lactobacillus rhamnosus strain Lr108 (Tjmoutinho/Lactobacillus), a genome-scale metabolic model of Lacticaseibacillus rhamnosus: 3 reactions and 3 genes.
The model file names no subsystems; reactions are grouped by the subsystem or pathway that their identifiers have in BiGG, VMH, KEGG or MetaCyc, so a group may be only a fragment of its pathway.

reaction | equation | compartment | EC | gene rule | PMID
(R)-Acetoin racemase | ACTN ⇌ (S)-Acetoin | cytosol | 5.1.2.4 | 47715__SBML_DOT^SBML_DOT__peg_._2564 | -
rxn02527 | NADH + H+ + Butanal ⇌ NAD + n-Butanol | cytosol | 1.1.1.- | 47715__SBML_DOT^SBML_DOT__peg_._1061 | -
Acetoacetate:CoA ligase (AMP-forming) | ATP + CoA + Acetoacetate → PPi + AMP + H+ + Acetoacetyl-CoA | cytosol | 6.2.1.16 | 47715__SBML_DOT^SBML_DOT__peg_._2838 | -

Subsystem: Butanoate metabolism